AGORA2 Salmonella enterica subsp enterica serovar Heidelberg str 41566: Bile acid metabolism
Organism: Salmonella enterica subsp enterica serovar Heidelberg str 41566
3 reactions and 2 genes.

reaction | equation | compartment | EC | gene rule | PMID
Glycodeoxycholate hydrolysis by bile salt hydrolase (EC 3.5.1.24), periplasmatic | Glycodeoxycholic Acid + H2O => deoxycholic acid + Glycine + H+ | periplasm | - | - | -
rxn03289 | 3alpha,7alpha,12alpha,24-Tetrahydroxy-5beta-cholestanoyl-CoA + NAD+ <=> 3alpha,7alpha,12alpha-trihydroxy-24-oxo-5beta-cholestan-26-oyl-CoA(4-) + H+ + NADH | cytosol | - | SEEH1566_RS48110 or SEEH1566_RS37895 | -
Taurodeoxycholate hydrolysis by bile salt hydrolase (EC 3.5.1.24), periplasmatic | H2O + Taurodeoxycholic acid => deoxycholic acid + Taurine | periplasm | - | - | -

Genes: SEEH1566_RS48110, SEEH1566_RS37895